Pathway: Carbon fixation pathways in prokaryotes - Methanosarcina barkeri Fusaro
KEGG pathway mba00720
Organism: Methanosarcina barkeri Fusaro (Prokaryotes > Archaea > Methanobacteriota > Methanosarcina)
Projected from a reference pathway through KEGG orthologs, so not all of it need apply to this organism.
Class: Metabolism > Energy metabolism

Phosphate acetyltransferase-acetate kinase pathway, acetyl-CoA => acetate (module M00579, complete in this genome)
1. Acetyl-CoA <=> Acetyl phosphate. Acetyl-CoA + Orthophosphate <=> CoA + Acetyl phosphate (R00230, EC 2.3.1.8). Catalysed by phosphate acetyltransferase: Mbar_A1821.
2. Acetyl phosphate <=> Acetate. ATP + Acetate <=> ADP + Acetyl phosphate (R00315, EC 2.7.2.1). Catalysed by acetate kinase: Mbar_A1820.

Reductive citrate cycle (Arnon-Buchanan cycle) (module M00173, partly present)
1. Acetyl-CoA => Pyruvate. 2 Reduced ferredoxin + Acetyl-CoA + CO2 + 2 H+ <=> 2 Oxidized ferredoxin + Pyruvate + CoA (R01196, EC 1.2.7.1, 1.2.7.11). Catalysed by pyruvate ferredoxin oxidoreductase alpha subunit: Mbar_A1000; pyruvate ferredoxin oxidoreductase beta subunit: Mbar_A0999, Mbar_A3180; pyruvate ferredoxin oxidoreductase delta subunit: Mbar_A1001; pyruvate ferredoxin oxidoreductase gamma subunit: Mbar_A1002; 2-oxoglutarate/2-oxoacid ferredoxin oxidoreductase subunit alpha: Mbar_A2214; 2-oxoglutarate/2-oxoacid ferredoxin oxidoreductase subunit beta: Mbar_A2215.
2. Pyruvate => Phosphoenolpyruvate. ATP + Pyruvate + H2O <=> AMP + Phosphoenolpyruvate + Orthophosphate (R00199, EC 2.7.9.2). Catalysed by pyruvate, water dikinase: Mbar_A2223, Mbar_A3094. Alternatively: ATP + Pyruvate + Orthophosphate <=> AMP + Phosphoenolpyruvate + Diphosphate (R00206, EC 2.7.9.1). Catalysed by pyruvate, orthophosphate dikinase: Mbar_A1396.
3. Phosphoenolpyruvate => Oxaloacetate. Orthophosphate + Oxaloacetate <=> H2O + Phosphoenolpyruvate + CO2 (R00345, EC 4.1.1.31). Catalysed by phosphoenolpyruvate carboxylase: Mbar_A2632.
4. Oxaloacetate => (S)-Malate. (S)-Malate + NAD+ <=> Oxaloacetate + NADH + H+ (R00342, EC 1.1.1.37). Catalysed by malate dehydrogenase: Mbar_A1748.
5. (S)-Malate <=> Fumarate. (S)-Malate <=> Fumarate + H2O (R01082, EC 4.2.1.2). Catalysed by fumarate hydratase subunit alpha: Mbar_A2418; fumarate hydratase subunit beta: Mbar_A2417; fumarate hydratase, class II: Mbar_A0425.
6. Fumarate <=> Succinate. Reaction R02164 or R00402. No gene is listed for this step.
7. Succinate => Succinyl-CoA. Reaction R00405. No gene is listed for this step.
8. Succinyl-CoA => 2-Oxoglutarate. 2 Reduced ferredoxin + Succinyl-CoA + CO2 + 2 H+ <=> 2 Oxidized ferredoxin + 2-Oxoglutarate + CoA (R01197, EC 1.2.7.11, 1.2.7.3). Catalysed by 2-oxoglutarate/2-oxoacid ferredoxin oxidoreductase subunit alpha: Mbar_A2214; 2-oxoglutarate/2-oxoacid ferredoxin oxidoreductase subunit beta: Mbar_A2215.
9. 2-Oxoglutarate => Isocitrate. Reaction R00267. No gene is listed for this step.
10. Isocitrate => cis-Aconitate. Isocitrate <=> cis-Aconitate + H2O (R01900, EC 4.2.1.3). Catalysed by aconitate hydratase A / 2-methylisocitrate dehydratase: Mbar_A0714.
11. cis-Aconitate => Citrate. Citrate <=> cis-Aconitate + H2O (R01325, EC 4.2.1.3). Catalysed by aconitate hydratase A / 2-methylisocitrate dehydratase: Mbar_A0714.
12. Citrate => (3S)-Citryl-CoA. Reaction R01322. No gene is listed for this step.
13. (3S)-Citryl-CoA => Oxaloacetate + Acetyl-CoA. Reaction R00354. No gene is listed for this step.

Further reactions
  Acetoacetyl-CoA => Acetyl-CoA. 2 Acetyl-CoA <=> CoA + Acetoacetyl-CoA (R00238, EC 2.3.1.9). Catalysed by acetyl-CoA C-acetyltransferase: Mbar_A0550.
  CO2 => CO. CO + H2O + 2 Oxidized ferredoxin <=> CO2 + 2 Reduced ferredoxin + 2 H+ (R07157, EC 1.2.7.4). Catalysed by anaerobic carbon-monoxide dehydrogenase iron sulfur subunit: Mbar_A3526; anaerobic carbon-monoxide dehydrogenase catalytic subunit: Mbar_A3525, Mbar_A3717.
  10-Formyltetrahydrofolate => 5,10-Methenyltetrahydrofolate. 5,10-Methenyltetrahydrofolate + H2O <=> 10-Formyltetrahydrofolate + H+ (R01655, EC 3.5.4.9). Catalysed by methylenetetrahydrofolate dehydrogenase (NADP+) / methenyltetrahydrofolate cyclohydrolase: Mbar_A2315.
  5,10-Methenyltetrahydrofolate => 5,10-Methylenetetrahydrofolate. 5,10-Methylenetetrahydrofolate + NADP+ <=> 5,10-Methenyltetrahydrofolate + NADPH (R01220, EC 1.5.1.5). Catalysed by methylenetetrahydrofolate dehydrogenase (NADP+) / methenyltetrahydrofolate cyclohydrolase: Mbar_A2315.
  5,10-Methylenetetrahydrofolate => 5-Methyltetrahydrofolate. 5-Methyltetrahydrofolate + NAD+ <=> 5,10-Methylenetetrahydrofolate + NADH + H+ (R07168, EC 1.5.1.54). Catalysed by methylenetetrahydrofolate reductase (NADH): Mbar_A2312.
  CO + 5-Methyltetrahydrofolate => Acetyl-CoA + Tetrahydrofolate. Tetrahydrofolate + Acetyl-CoA <=> 5-Methyltetrahydrofolate + CoA + CO (R10243, EC 2.1.1.258, 2.3.1.169). Catalysed by acetyl-CoA decarbonylase/synthase, CODH/ACS complex subunit delta: Mbar_A0200, Mbar_A0430; acetyl-CoA decarbonylase/synthase, CODH/ACS complex subunit gamma: Mbar_A0199, Mbar_A0429.
  Acetate => Acetyl-CoA. ATP + Acetate + CoA <=> AMP + Diphosphate + Acetyl-CoA (R00235, EC 6.2.1.1). Catalysed by acetyl-CoA synthetase: Mbar_A2172.

Other genes on the map
  Mbar_A1587: pyruvate carboxylase subunit
  Mbar_A1586: pyruvate carboxylase subunit

Modules complete in this genome
  Phosphate acetyltransferase-acetate kinase pathway, acetyl-CoA => acetate (M00579)
